Murein Biosynthesis in Halomonas elongata
Subsystem of Halomonas_elongata_ModelV4 (EnuhBlaise/Halomonas-elongata-Genome-Scale-Model), a genome-scale metabolic model of Halomonas elongata. It holds 11 reactions and 9 genes.
The model file names no subsystems; reactions are grouped by the subsystem or pathway that their identifiers have in BiGG, VMH, KEGG or MetaCyc, so a group may be only a fragment of its pathway.

reaction | equation | compartment | EC | gene rule | PMID
Murein D,D-carboxypeptidase (murein5p3p) (periplasm) | H2O + Two linked disacharide pentapeptide and tripeptide murein units (uncrosslinked, middle of chain) → D-Alanine + Two linked disacharide tetrapeptide and tripeptide murein units (uncrosslinked, middle of chain) | periplasm | 3.4.16.4 | fig_6666666_879901_peg_129 or fig_6666666_879901_peg_3188 or fig_6666666_879901_peg_3298 or fig_6666666_879901_peg_3616 | -
Murein polymerizing transglycosylase | 2 Undecaprenyl-diphospho-N-acetylmuramoyl-(N-acetylglucosamine)-L-ala-D-glu-meso-2,6-diaminopimeloyl-D-ala-D-ala [cytosol] → 2 H+ [cytosol] + 2 Undecaprenyl diphosphate [cytosol] + Two linked disacharide pentapeptide murein units (uncrosslinked, middle of chain) [periplasm] | several | - | fig_6666666_879901_peg_2454 or fig_6666666_879901_peg_550 or (fig_6666666_879901_peg_2454 and fig_6666666_879901_peg_550) | -
Murein crosslinking transpeptidase 1A:(A2pm->D-ala) (periplasm) | Two linked disacharide pentapeptide murein units (uncrosslinked, middle of chain) → D-Alanine + Two disacharide linked murein units, pentapeptide crosslinked tetrapeptide (A2pm->D-ala) (middle of chain) | periplasm | - | fig_6666666_879901_peg_133 or fig_6666666_879901_peg_2454 or fig_6666666_879901_peg_3634 | -
Murein D,D-carboxypeptidase (murein5px4p) (periplasm) | H2O + Two disacharide linked murein units, pentapeptide crosslinked tetrapeptide (A2pm->D-ala) (middle of chain) → D-Alanine + Two disacharide linked murein units, tetrapeptide corsslinked tetrapeptide (A2pm->D-ala) (middle of chain) | periplasm | 3.4.16.4 | fig_6666666_879901_peg_129 or fig_6666666_879901_peg_3188 or fig_6666666_879901_peg_3298 or fig_6666666_879901_peg_3616 | -
Murein crosslinking transpeptidase 1B:(A2pm->A2pm) (periplasm) | Two linked disacharide pentapeptide murein units (uncrosslinked, middle of chain) → D-Alanyl-D-alanine + Two disacharide linked murein units, pentapeptide corsslinked tripeptide (A2pm->A2pm) (middle of chain) | periplasm | - | fig_6666666_879901_peg_2454 | -
Murein L,D-carboxypeptidase (murein5px3p) (periplasm) | H2O + Two disacharide linked murein units, pentapeptide corsslinked tripeptide (A2pm->A2pm) (middle of chain) → D-Alanyl-D-alanine + Two disacharide linked murein units, tripeptide crosslinked tripeptide (A2pm->A2pm) (middle of chain) | periplasm | 3.4.17.13 | - | -
Murein D,D-carboxypeptidase (murein5p5p) (periplasm) | H2O + Two linked disacharide pentapeptide murein units (uncrosslinked, middle of chain) → D-Alanine + Two linked disacharide pentapeptide and tetrapeptide murein units (uncrosslinked, middle of chain) | periplasm | 3.4.16.4 | fig_6666666_879901_peg_129 or fig_6666666_879901_peg_3188 or fig_6666666_879901_peg_3298 or fig_6666666_879901_peg_3616 | -
Murein D,D-carboxypeptidase (murein5p4p) (periplasm) | H2O + Two linked disacharide pentapeptide and tetrapeptide murein units (uncrosslinked, middle of chain) → D-Alanine + Two linked disacharide tetrapeptide murein units (uncrosslinked, middle of chain) | periplasm | 3.4.16.4 | fig_6666666_879901_peg_129 or fig_6666666_879901_peg_3188 or fig_6666666_879901_peg_3298 or fig_6666666_879901_peg_3616 | -
Murein polymerizing transglycosylase 2 (three linked units) | Undecaprenyl-diphospho-N-acetylmuramoyl-(N-acetylglucosamine)-L-ala-D-glu-meso-2,6-diaminopimeloyl-D-ala-D-ala [cytosol] + Two linked disacharide pentapeptide murein units (uncrosslinked, middle of chain) [periplasm] → H+ [cytosol] + Undecaprenyl diphosphate [cytosol] + Three linked disacharide pentapeptide murein units (uncrosslinked, middle of chain) [periplasm] | several | - | fig_6666666_879901_peg_2454 or fig_6666666_879901_peg_431 or fig_6666666_879901_peg_550 or (fig_6666666_879901_peg_2454 and fig_6666666_879901_peg_550) | -
Murein crosslinking transpeptidase 1A:(A2pm->D-ala) (periplasm) | Three linked disacharide pentapeptide murein units (uncrosslinked, middle of chain) → 2 D-Alanine + Three disacharide linked murein units (pentapeptide crosslinked tetrapeptide (A2pm->D-ala) tetrapeptide corsslinked tetrapeptide (A2pm->D-ala)) (middle of chain) | periplasm | - | fig_6666666_879901_peg_133 or fig_6666666_879901_peg_2454 or fig_6666666_879901_peg_3634 | -
Murein D,D-carboxypeptidase (murein5px4px4p) (periplasm) | H2O + Three disacharide linked murein units (pentapeptide crosslinked tetrapeptide (A2pm->D-ala) tetrapeptide corsslinked tetrapeptide (A2pm->D-ala)) (middle of chain) → D-Alanine + Three disacharide linked murein units (tetrapeptide crosslinked tetrapeptide (A2pm->D-ala) & tetrapeptide corsslinked tetrapeptide (A2pm->D-ala)) (middle of chain) | periplasm | 3.4.16.4 | fig_6666666_879901_peg_129 or fig_6666666_879901_peg_3188 or fig_6666666_879901_peg_3298 or fig_6666666_879901_peg_3616 | -

Genes: fig_6666666_879901_peg_133, fig_6666666_879901_peg_2454, fig_6666666_879901_peg_3634, fig_6666666_879901_peg_129, fig_6666666_879901_peg_3188, fig_6666666_879901_peg_3298, fig_6666666_879901_peg_3616, fig_6666666_879901_peg_550, fig_6666666_879901_peg_431